Terpenoid backbone biosynthesis in an organism or community that the file does not name
Subsystem of SRR9220022.asm1 (Gibbons-Lab/2021_microbiome_course_data), a genome-scale metabolic model of an organism or community that the file does not name. It holds 3 reactions and 5 genes.
The model file names no subsystems; reactions are grouped by the subsystem or pathway that their identifiers have in BiGG, VMH, KEGG or MetaCyc, so a group may be only a fragment of its pathway.

reaction | equation | compartment | EC | gene rule | PMID
GGTT: Geranylgeranyltranstransferase | Geranylgeranyl diphosphate + Isopentenyl diphosphate → All trans Pentaprenyl diphosphate + Diphosphate | cytosol | 2.5.1.81 | k141_1282_115 or k141_1399_68 or k141_277_17 or k141_456_16 | -
PPTT: Trans pentaprenyltranstransferase | Isopentenyl diphosphate + All trans Pentaprenyl diphosphate → All trans Hexaprenyl diphosphate + Diphosphate | cytosol | 2.5.1.- | k141_277_17 or k141_456_16 | -
MECDPDH_syn: 2C-methyl-D-erythritol 2,4 cyclodiphosphate dehydratase | 2-C-methyl-D-erythritol 2,4-cyclodiphosphate + NADPH → 1-hydroxy-2-methyl-2-(E)-butenyl 4-diphosphate + H2O + NADP+ | cytosol | - | k141_1400_35 | -